One subsystem of 207340.11 (emmamglass/ProbioticsAndWomensHealth), a genome-scale metabolic model of Roseomonas mucosa: 12 reactions and 23 genes.
The model file names no subsystems; reactions are grouped by the subsystem or pathway that their identifiers have in BiGG, VMH, KEGG or MetaCyc, so a group may be only a fragment of its pathway.
The model names genes by KEGG entries, such as rmuc:FOB66_05355. These are probably homologs, not this organism's own genes.

1. (5-Glutamyl)-peptide:amino-acid 5-glutamyltransferase, EC 2.3.2.2
   R-S-Glutathione + H2O <=> R-S-Cysteinylglycine + L-Glutamate  (cytosol)
   Genes: rmuc:FOB66_05355 or ros:CTJ15_18285 or ros:CTJ15_09170 or rmuc:FOB66_13825 or rmuc:FOB66_11125 or rmuc:FOB66_10990 or rmuc:FOB66_07935

2. Glutathione Gamma-Glutamylaminopeptidase, EC 2.3.2.2, 3.4.19.13
   H2O + GSH <=> L-Glutamate + Cys-Gly  (cytosol)
   Genes: rmuc:FOB66_05355 or ros:CTJ15_18285 or ros:CTJ15_09170 or rmuc:FOB66_13825 or rmuc:FOB66_11125 or rmuc:FOB66_10990 or rmuc:FOB66_07935

3. Gamma-Glutamylcysteine Synthetase, EC 6.3.2.2
   L-Cysteine + ATP + L-Glutamate => gamma-Glutamylcysteine + ADP + Phosphate + H+  (cytosol)
   Genes: fre:Franean1_2292 or ros:CTJ15_19900 or mmae:MMARE11_48300

4. Glutathione Synthase, EC 6.3.2.3
   ATP + Glycine + gamma-Glutamylcysteine => ADP + Phosphate + GSH + H+  (cytosol)
   Genes: rmuc:FOB66_18605

5. Glutathione:L-Amino-Acid 5-Glutamyltransferase, EC 2.3.2.2
   GSH + L-Amino acid <=> (5-L-Glutamyl)-L-amino acid + Cys-Gly  (cytosol)
   Genes: rmuc:FOB66_05355 or ros:CTJ15_18285 or ros:CTJ15_09170 or rmuc:FOB66_13825 or rmuc:FOB66_11125 or rmuc:FOB66_10990 or rmuc:FOB66_07935

6. L-cysteinylglycine dipeptidase, EC 3.4.11.1, 3.4.11.2, 3.4.11.23
   H2O + Cys-Gly <=> Glycine + L-Cysteine  (cytosol)
   Genes: rmuc:FOB66_06345 or rmuc:FOB66_06350 or ros:CTJ15_19585

7. Cytosol Aminopeptidase, EC 3.4.11.1, 3.4.11.2, 3.4.11.23
   H2O + R-S-Cysteinylglycine <=> R-S-Alanine + Glycine  (cytosol)
   Genes: rmuc:FOB66_06345 or rmuc:FOB66_06350 or ros:CTJ15_19585

8. Glutathione Reductase (Nadph), EC 1.6.4.2, 1.8.1.7
   Oxidized glutathione + NADPH + H+ <=> NADP + 2 GSH  (cytosol)
   Genes: mzh:Mzhil_1631 or rmuc:FOB66_13895

9. GLUTATHIONE PEROXIDASE 6, EC 1.11.1.9
   H2O2 + 2 GSH => 2 H2O + Oxidized glutathione  (cytosol)
   Genes: ros:CTJ15_19745 or paro:CUV01_17885 or rhy:RD110_00965

10. 5-OXOPROLINASE-(ATP-HYDROLYSING)-RXN, EC 3.5.2.9
   5-Oxoproline + 2 H2O + ATP <=> ADP + Phosphate + L-Glutamate + H+  (cytosol)
   Genes: rmuc:FOB66_14900 or ros:CTJ15_19525

11. Isocitrate Dehydrogenase (Nadp+), EC 1.1.1.42
   NADP + Isocitrate => NADPH + CO2 + 2-Oxoglutarate  (cytosol)
   Genes: ros:CTJ15_23160

12. S-adenosylmethioninamine:cadaverine 3-aminopropyltransferase, EC 2.5.1.16
   Cadaverine + S-Adenosylmethioninamine <=> Aminopropylcadaverine + H+ + 5-Methylthioadenosine  (cytosol)
   Genes: rmuc:FOB66_14565

Subsystem: Glutathione metabolism